SRR9222281.asm1 (Gibbons-Lab/2021_microbiome_course_data): Valine, leucine and isoleucine degradation
Organism: an organism or community that the file does not name
12 reactions and 21 genes.
The model file names no subsystems; reactions are grouped by the subsystem or pathway that their identifiers have in BiGG, VMH, KEGG or MetaCyc, so a group may be only a fragment of its pathway.

1. Methylcrotonoyl-CoA carboxylase (MCCC), EC 6.4.1.4
   3-Methylbut-2-enoyl-CoA + ATP + Bicarbonate -> 3-Methylglutaconyl-CoA + ADP + H+ + Phosphate  (cytosol)
   Genes: k141_632_1 or (k141_1267_1 and k141_481_234)

2. Methylglutaconyl-CoA hydratase (MGCH), EC 4.2.1.18
   3-Methylglutaconyl-CoA + H2O <-> Hydroxymethylglutaryl CoA  (cytosol)
   Genes: k141_1483_65 or k141_2025_211

3. MCTC_1
   3-Methylbut-2-enoyl-CoA + ATP + Bicarbonate -> 3-Methylglutaconyl-CoA + ADP + Phosphate + H+  (cytosol)
   Genes: k141_1527_21

4. 2-oxoisovalerate dehydrogenase (acylating; 4-methyl-2-oxopentaoate) (OIVD1r), EC 1.2.1.25
   4-Methyl-2-oxopentanoate + Coenzyme A + Nicotinamide adenine dinucleotide <-> CO2 + Isovaleryl-CoA + Nicotinamide adenine dinucleotide - reduced  (cytosol)
   Genes: (k141_1285_2 and k141_1585_139) or (k141_1585_139 and k141_1585_140) or (k141_332_1 and k141_973_2) or (k141_1585_139 and k141_1585_140 and k141_332_1) or (k141_2232_127 and k141_332_1 and k141_674_1)

5. 2-oxoisovalerate dehydrogenase (acylating; 3-methyl-2-oxobutanoate) (OIVD2), EC 1.2.1.25
   3-Methyl-2-oxobutanoate + Coenzyme A + Nicotinamide adenine dinucleotide -> CO2 + Isobutyryl-CoA + Nicotinamide adenine dinucleotide - reduced  (cytosol)
   Genes: (k141_1285_2 and k141_1585_139) or (k141_1585_139 and k141_1585_140) or (k141_332_1 and k141_973_2) or (k141_1585_139 and k141_1585_140 and k141_332_1) or (k141_2232_127 and k141_332_1 and k141_674_1)

6. R02661 (FADE233)
   Flavin adenine dinucleotide oxidized + Isobutyryl-CoA <-> 2-Methylprop-2-enoyl-CoA + Flavin adenine dinucleotide reduced  (cytosol)
   Genes: k141_2288_85

7. 3-hydroxyacyl-CoA dehydratase (3-hydroxyisobutyryl-CoA) (mitochondria) (ECOAH12), EC 4.2.1.17
   2-Methylprop-2-enoyl-CoA + H2O -> (S)-3-Hydroxyisobutyryl-CoA  (cytosol)
   Genes: k141_1483_65 or k141_1585_64 or k141_2025_211

8. 2-oxoisovalerate dehydrogenase (acylating; 3-methyl-2-oxopentanoate) (OIVD3), EC 1.2.1.25
   (S)-3-Methyl-2-oxopentanoate + Coenzyme A + Nicotinamide adenine dinucleotide -> 2-Methylbutanoyl-CoA + CO2 + Nicotinamide adenine dinucleotide - reduced  (cytosol)
   Genes: (k141_1285_2 and k141_1585_139) or (k141_1585_139 and k141_1585_140) or (k141_332_1 and k141_973_2) or (k141_1585_139 and k141_1585_140 and k141_332_1) or (k141_2232_127 and k141_332_1 and k141_674_1)

9. 2-oxoisovalerate dehydrogenase (acylating; 3-methyl-2-oxopentanoate) (ACOADH1), EC 1.3.99.3
   2-Methylbutanoyl-CoA + Flavin adenine dinucleotide oxidized -> Trans-2-Methylbut-2-enoyl-CoA + Flavin adenine dinucleotide reduced  (cytosol)
   Genes: k141_2288_85

10. 2 Methylprop 2 enoyl CoA  2 Methylbut 2 enoyl CoA (ECOAH9ir), EC 4.2.1.17
   Trans-2-Methylbut-2-enoyl-CoA + H2O -> (S)-3-Hydroxy-2-methylbutyryl-CoA  (cytosol)
   Genes: k141_1483_65 or k141_1585_64 or k141_2025_211

11. 3 hydroxyacyl CoA dehydrogenase  2 Methylacetoacetyl CoA (HACD9), EC 1.1.1.178, 1.1.1.35
   (S)-3-Hydroxy-2-methylbutyryl-CoA + Nicotinamide adenine dinucleotide <-> 2-Methyl-3-acetoacetyl-CoA + H+ + Nicotinamide adenine dinucleotide - reduced  (cytosol)
   Genes: k141_1527_6 or k141_2029_3 or k141_2128_16

12. 2-Methylacetyl-CoA thiolase (MACCOAT), EC 2.3.1.16, 2.3.1.9
   2-Methyl-3-acetoacetyl-CoA + Coenzyme A -> Acetyl-CoA + Propanoyl-CoA  (cytosol)
   Genes: k141_1084_27 or k141_1527_7 or k141_2025_135

Genes: k141_2288_85, k141_1483_65, k141_1585_64, k141_2025_211, k141_1527_6, k141_2029_3, k141_2128_16, k141_1084_27, k141_1527_7, k141_2025_135, k141_632_1, k141_1267_1, k141_481_234, k141_1527_21, k141_1285_2, k141_1585_139, k141_1585_140, k141_332_1, k141_973_2, k141_2232_127, k141_674_1